A KEGG organism pathway
Organism: Arabidopsis thaliana (thale cress) (Eukaryotes > Plants > Eudicots > Mustard family) (part 1 of 2)

## Reaction sequence 1
1) L-Glutamate => L-Glutamyl-tRNA(Glu). tRNA(Glu) + L-Glutamate + ATP <=> L-Glutamyl-tRNA(Glu) + Diphosphate + AMP (R05578, EC 6.1.1.17). Catalysed by glutamyl-tRNA synthetase: AT5G26710, ERS (AT5G64050).
2) L-Glutamyl-tRNA(Glu) => (S)-4-Amino-5-oxopentanoate. L-Glutamyl-tRNA(Glu) + NADPH + H+ <=> (S)-4-Amino-5-oxopentanoate + tRNA(Glu) + NADP+ (R04109, EC 1.2.1.70). Catalysed by glutamyl-tRNA reductase: HEMA2 (AT1G09940), HEMA1 (AT1G58290), HEMA3 (AT2G31250).
3) (S)-4-Amino-5-oxopentanoate => 5-Aminolevulinate. 5-Aminolevulinate <=> (S)-4-Amino-5-oxopentanoate (R02272, EC 5.4.3.8). Catalysed by glutamate-1-semialdehyde 2,1-aminomutase: GSA2 (AT3G48730), GSA1 (AT5G63570).
4) 5-Aminolevulinate => Porphobilinogen. 2 5-Aminolevulinate <=> Porphobilinogen + 2 H2O (R00036, EC 4.2.1.24). Catalysed by porphobilinogen synthase: hemb2 (AT1G44318), HEMB1 (AT1G69740).
5) Porphobilinogen => Hydroxymethylbilane. 4 Porphobilinogen + H2O <=> Hydroxymethylbilane + 4 Ammonia (R00084, EC 2.5.1.61). Catalysed by hydroxymethylbilane synthase: HEMC (AT5G08280).
6) Hydroxymethylbilane => Uroporphyrinogen III. Hydroxymethylbilane <=> Uroporphyrinogen III + H2O (R03165, EC 4.2.1.75). Catalysed by uroporphyrinogen-III synthase: HEMD (AT2G26540).
7) Uroporphyrinogen III => Coproporphyrinogen III. Uroporphyrinogen III <=> Coproporphyrinogen III + 4 CO2 (R03197, EC 4.1.1.37). Catalysed by uroporphyrinogen decarboxylase: HEME2 (AT2G40490), HEME1 (AT3G14930).
8) Coproporphyrinogen III => Protoporphyrinogen IX. Coproporphyrinogen III + Oxygen <=> Protoporphyrinogen IX + 2 CO2 + 2 H2O (R03220, EC 1.3.3.3). Catalysed by coproporphyrinogen III oxidase: LIN2 (AT1G03475), hemf2 (AT4G03205).
9) Protoporphyrinogen IX => Protoporphyrin. Protoporphyrinogen IX + 3 Oxygen <=> Protoporphyrin + 3 Hydrogen peroxide (R03222, EC 1.3.3.4). Catalysed by protoporphyrinogen/coproporphyrinogen III oxidase: PPOX (AT4G01690), HEMG2 (AT5G14220).
10) Protoporphyrin => Heme. Protoporphyrin + Fe2+ <=> Heme + 2 H+ (R00310, EC 4.98.1.1). Catalysed by protoporphyrin/coproporphyrin ferrochelatase: FC2 (AT2G30390), FC1 (AT5G26030).

## Reaction sequence 2 (genes listed for only part of it)
1) Chorismate <=> Isochorismate (R01717, EC 5.4.4.2). Catalysed by menaquinone-specific isochorismate synthase: ICS2 (AT1G18870), EDS16 (AT1G74710); isochorismate synthase / 2-succinyl-5-enolpyruvyl-6-hydroxy-3-cyclohexene-1-carboxylate synthase / 2-succinyl-6-hydroxy-2,4-cyclohexadiene-1-carboxylate synthase / o-succinylbenzoate synthase: PHYLLO (AT1G68890).
2) Isochorismate => 2-Succinyl-5-enolpyruvyl-6-hydroxy-3-cyclohexene-1-carboxylate. Isochorismate + 2-Oxoglutarate <=> 2-Succinyl-5-enolpyruvyl-6-hydroxy-3-cyclohexene-1-carboxylate + CO2 (R08165, EC 2.2.1.9). Catalysed by isochorismate synthase / 2-succinyl-5-enolpyruvyl-6-hydroxy-3-cyclohexene-1-carboxylate synthase / 2-succinyl-6-hydroxy-2,4-cyclohexadiene-1-carboxylate synthase / o-succinylbenzoate synthase: PHYLLO.
3) 2-Succinyl-5-enolpyruvyl-6-hydroxy-3-cyclohexene-1-carboxylate => (1R,6R)-6-Hydroxy-2-succinylcyclohexa-2,4-diene-1-carboxylate. 2-Succinyl-5-enolpyruvyl-6-hydroxy-3-cyclohexene-1-carboxylate <=> (1R,6R)-6-Hydroxy-2-succinylcyclohexa-2,4-diene-1-carboxylate + Pyruvate (R08166, EC 4.2.99.20). Catalysed by isochorismate synthase / 2-succinyl-5-enolpyruvyl-6-hydroxy-3-cyclohexene-1-carboxylate synthase / 2-succinyl-6-hydroxy-2,4-cyclohexadiene-1-carboxylate synthase / o-succinylbenzoate synthase: PHYLLO.
4) (1R,6R)-6-Hydroxy-2-succinylcyclohexa-2,4-diene-1-carboxylate => 2-Succinylbenzoate. 2-Succinylbenzoate + H2O <=> (1R,6R)-6-Hydroxy-2-succinylcyclohexa-2,4-diene-1-carboxylate (R04031, EC 4.2.1.113). Catalysed by isochorismate synthase / 2-succinyl-5-enolpyruvyl-6-hydroxy-3-cyclohexene-1-carboxylate synthase / 2-succinyl-6-hydroxy-2,4-cyclohexadiene-1-carboxylate synthase / o-succinylbenzoate synthase: PHYLLO.
5) 2-Succinylbenzoate => 2-Succinylbenzoyl-CoA. ATP + 2-Succinylbenzoate + CoA <=> AMP + Diphosphate + 2-Succinylbenzoyl-CoA (R04030, EC 6.2.1.26). Catalysed by o-succinylbenzoate---CoA ligase: AAE14 (AT1G30520).
6) 2-Succinylbenzoyl-CoA => 1,4-Dihydroxy-2-naphthoyl-CoA. 2-Succinylbenzoyl-CoA <=> 1,4-Dihydroxy-2-naphthoyl-CoA + H2O (R07263, EC 4.1.3.36). Catalysed by naphthoate synthase: ECHID (AT1G60550).
7) 1,4-Dihydroxy-2-naphthoyl-CoA => 1,4-Dihydroxy-2-naphthoate. 1,4-Dihydroxy-2-naphthoyl-CoA + H2O <=> 1,4-Dihydroxy-2-naphthoate + CoA (R07262, EC 3.1.2.28). Catalysed by 1,4-dihydroxy-2-naphthoyl-CoA hydrolase: DHNAT1 (AT1G48320), DHNAT2 (AT5G48950).
8) 1,4-Dihydroxy-2-naphthoate => 2-Carboxy-1,4-naphthoquinone. Reaction R12254. No gene is listed for this step.
9) 2-Carboxy-1,4-naphthoquinone + Phytyl diphosphate => 2-Phytyl-1,4-naphthoquinone. Phytyl diphosphate + 2-Carboxy-1,4-naphthoquinone <=> 2-Phytyl-1,4-naphthoquinone + Diphosphate + CO2 (R12255, EC 2.5.1.130). Catalysed by 2-carboxy-1,4-naphthoquinone phytyltransferase: ABC4 (AT1G60600).
10) 2-Phytyl-1,4-naphthoquinone => Demethylphylloquinol. 2-Phytyl-1,4-naphthoquinone + NADPH + H+ <=> Demethylphylloquinol + NADP+ (R11061, EC 1.6.5.12). Catalysed by demethylphylloquinone reductase: NDC1 (AT5G08740).
11) Demethylphylloquinol => Phylloquinol. Demethylphylloquinol + S-Adenosyl-L-methionine <=> Phylloquinol + S-Adenosyl-L-homocysteine (R04994, EC 2.1.1.329). Catalysed by demethylphylloquinol methyltransferase: MENG (AT1G23360).

## Reaction sequence 3
1) GTP => 2,5-Diamino-6-(5-phospho-D-ribosylamino)pyrimidin-4(3H)-one. GTP + 4 H2O <=> Formate + 2,5-Diamino-6-(5-phospho-D-ribosylamino)pyrimidin-4(3H)-one + 2 Orthophosphate (R00425, EC 3.5.4.25). Catalysed by 3,4-dihydroxy 2-butanone 4-phosphate synthase / GTP cyclohydrolase II: RIBA2 (AT2G22450), RIBA3 (AT5G59750), GCH (AT5G64300).
2) 2,5-Diamino-6-(5-phospho-D-ribosylamino)pyrimidin-4(3H)-one => 5-Amino-6-(5'-phosphoribosylamino)uracil. 2,5-Diamino-6-(5-phospho-D-ribosylamino)pyrimidin-4(3H)-one + H2O <=> 5-Amino-6-(5'-phosphoribosylamino)uracil + Ammonia (R03459, EC 3.5.4.26). Catalysed by diaminohydroxyphosphoribosylaminopyrimidine deaminase / 5-amino-6-(5-phosphoribosylamino)uracil reductase: PHS1 (AT3G47390), PyrD (AT4G20960).
3) 5-Amino-6-(5'-phosphoribosylamino)uracil => 5-Amino-6-(5'-phospho-D-ribitylamino)uracil. 5-Amino-6-(5'-phospho-D-ribitylamino)uracil + NADP+ <=> 5-Amino-6-(5'-phosphoribosylamino)uracil + NADPH + H+ (R03458, EC 1.1.1.193). Catalysed by diaminohydroxyphosphoribosylaminopyrimidine deaminase / 5-amino-6-(5-phosphoribosylamino)uracil reductase: PHS1, PyrD.
4) 5-Amino-6-(5'-phospho-D-ribitylamino)uracil => 5-Amino-6-(1-D-ribitylamino)uracil. 5-Amino-6-(5'-phospho-D-ribitylamino)uracil + H2O <=> 5-Amino-6-(1-D-ribitylamino)uracil + Orthophosphate (R07280, EC 3.1.3.104). Catalysed by FMN hydrolase / 5-amino-6-(5-phospho-D-ribitylamino)uracil phosphatase: FHY1 (AT1G79790); 5-amino-6-(5-phospho-D-ribitylamino)uracil phosphatase: AT4G11570.
5) New starting compound: D-Ribulose 5-phosphate => L-3,4-Dihydroxybutan-2-one 4-phosphate. D-Ribulose 5-phosphate <=> L-3,4-Dihydroxybutan-2-one 4-phosphate + Formate (R07281, EC 4.1.99.12). Catalysed by 3,4-dihydroxy 2-butanone 4-phosphate synthase / GTP cyclohydrolase II: RIBA2, RIBA3, GCH.
6) 5-Amino-6-(1-D-ribitylamino)uracil + L-3,4-Dihydroxybutan-2-one 4-phosphate => 6,7-Dimethyl-8-(D-ribityl)lumazine. 5-Amino-6-(1-D-ribitylamino)uracil + L-3,4-Dihydroxybutan-2-one 4-phosphate <=> 6,7-Dimethyl-8-(D-ribityl)lumazine + 2 H2O + Orthophosphate (R04457, EC 2.5.1.78). Catalysed by 6,7-dimethyl-8-ribityllumazine synthase: COS1 (AT2G44050).
7) 6,7-Dimethyl-8-(D-ribityl)lumazine => Riboflavin. 2 6,7-Dimethyl-8-(D-ribityl)lumazine <=> Riboflavin + 5-Amino-6-(1-D-ribitylamino)uracil (R00066, EC 2.5.1.9). Catalysed by riboflavin synthase: AT2G20690.
8) Riboflavin => FMN. ATP + Riboflavin <=> ADP + FMN (R00549, EC 2.7.1.26). Catalysed by riboflavin kinase / FMN hydrolase: FMN/FHY (AT4G21470).
9) FMN => FAD. ATP + FMN <=> Diphosphate + FAD (R00161, EC 2.7.7.2). Catalysed by FAD synthetase: AT5G08340, AT5G23330.

## Reaction sequence 4
1) D-Fructose 6-phosphate => D-Mannose 6-phosphate. D-Mannose 6-phosphate <=> D-Fructose 6-phosphate (R00772, EC 5.3.1.8). Catalysed by mannose-6-phosphate isomerase: DIN9 (AT1G67070), MEE31 (AT3G02570).
2) D-Mannose 6-phosphate <=> D-Mannose 1-phosphate (R01818, EC 5.4.2.8). Catalysed by phosphomannomutase: PMM (AT2G45790).
3) D-Mannose 1-phosphate => GDP-mannose. GTP + D-Mannose 1-phosphate <=> Diphosphate + GDP-mannose (R00885, EC 2.7.7.13). Catalysed by mannose-1-phosphate guanylyltransferase: AT1G74910, AT2G04650, CYT1 (AT2G39770), AT3G55590, AT4G30570.
4) GDP-mannose <=> GDP-L-galactose (R00889, EC 5.1.3.18). Catalysed by GDP-D-mannose 3', 5'-epimerase: GME (AT5G28840).
5) GDP-L-galactose => beta-L-Galactose 1-phosphate. GDP-L-galactose + D-Mannose 1-phosphate <=> beta-L-Galactose 1-phosphate + GDP-mannose (R07678, EC 2.7.7.69). Catalysed by GDP-L-galactose phosphorylase: VTC2 (AT4G26850), VTC5 (AT5G55120).
6) beta-L-Galactose 1-phosphate => L-Galactose. beta-L-Galactose 1-phosphate + H2O <=> L-Galactose + Orthophosphate (R07674, EC 3.1.3.93). Catalysed by inositol-phosphate phosphatase / L-galactose 1-phosphate phosphatase: VTC4 (AT3G02870).
7) L-Galactose => L-Galactono-1,4-lactone. L-Galactose + NAD+ <=> L-Galactono-1,4-lactone + NADH + H+ (R07675, EC 1.1.1.316). Catalysed by L-galactose dehydrogenase: AT4G33670.
8) L-Galactono-1,4-lactone => Ascorbate. L-Galactono-1,4-lactone + 2 Ferricytochrome c <=> Ascorbate + 2 Ferrocytochrome c + 2 H+ (R00640, EC 1.3.2.3). Catalysed by L-galactono-1,4-lactone dehydrogenase: GLDH (AT3G47930).

## Reaction sequence 5 (genes listed for only part of it)
1) GTP => Formamidopyrimidine nucleoside triphosphate. GTP + H2O <=> Formamidopyrimidine nucleoside triphosphate (R00428, EC 3.5.4.16). Catalysed by GTP cyclohydrolase IA: AT3G07270.
2) Formamidopyrimidine nucleoside triphosphate => 2,5-Diaminopyrimidine nucleoside triphosphate. Formamidopyrimidine nucleoside triphosphate + H2O <=> 2,5-Diaminopyrimidine nucleoside triphosphate + Formate (R05046, EC 3.5.4.16). Catalysed by GTP cyclohydrolase IA: AT3G07270.
3) 2,5-Diaminopyrimidine nucleoside triphosphate <=> 2,5-Diamino-6-(5'-triphosphoryl-3',4'-trihydroxy-2'-oxopentyl)-amino-4-oxopyrimidine (R05048, EC 3.5.4.16). Catalysed by GTP cyclohydrolase IA: AT3G07270.
4) 2,5-Diamino-6-(5'-triphosphoryl-3',4'-trihydroxy-2'-oxopentyl)-amino-4-oxopyrimidine => 7,8-Dihydroneopterin 3'-triphosphate. 7,8-Dihydroneopterin 3'-triphosphate + H2O <=> 2,5-Diamino-6-(5'-triphosphoryl-3',4'-trihydroxy-2'-oxopentyl)-amino-4-oxopyrimidine (R04639, EC 3.5.4.16). Catalysed by GTP cyclohydrolase IA: AT3G07270.
5) 7,8-Dihydroneopterin 3'-triphosphate => Dihydroneopterin phosphate. Reaction R04638. No gene is listed for this step.
6) Dihydroneopterin phosphate => 7,8-Dihydroneopterin. Reaction R04621. No gene is listed for this step.
- Alternative to steps 5-6: 7,8-Dihydroneopterin 3'-triphosphate => 7,8-Dihydroneopterin. 7,8-Dihydroneopterin 3'-triphosphate + 3 H2O <=> 7,8-Dihydroneopterin + 3 Orthophosphate (R04620, EC 3.1.3.1). Catalysed by alkaline phosphatase D: AT5G42370.
7) 7,8-Dihydroneopterin => 6-(Hydroxymethyl)-7,8-dihydropterin. 7,8-Dihydroneopterin <=> Glycolaldehyde + 6-(Hydroxymethyl)-7,8-dihydropterin (R03504, EC 4.1.2.25). Catalysed by 7,8-dihydroneopterin aldolase/epimerase/oxygenase: FOLB1 (AT3G11750), FOLB3 (AT3G21730), FOLB2 (AT5G62980).
8) 6-(Hydroxymethyl)-7,8-dihydropterin => 6-Hydroxymethyl-7,8-dihydropterin diphosphate. ATP + 6-(Hydroxymethyl)-7,8-dihydropterin <=> AMP + 6-Hydroxymethyl-7,8-dihydropterin diphosphate (R03503, EC 2.7.6.3). Catalysed by 2-amino-4-hydroxy-6-hydroxymethyldihydropteridine diphosphokinase / dihydropteroate synthase: AT1G69190, AT4G30000.
9) From the product of step 7: 6-(Hydroxymethyl)-7,8-dihydropterin => Dihydropteroate. 6-(Hydroxymethyl)-7,8-dihydropterin + 4-Aminobenzoate <=> Dihydropteroate + H2O (R03066, EC 2.5.1.15). Catalysed by 2-amino-4-hydroxy-6-hydroxymethyldihydropteridine diphosphokinase / dihydropteroate synthase: AT1G69190, AT4G30000.
10) From the product of step 8: 6-Hydroxymethyl-7,8-dihydropterin diphosphate => Dihydropteroate. 6-Hydroxymethyl-7,8-dihydropterin diphosphate + 4-Aminobenzoate <=> Diphosphate + Dihydropteroate (R03067, EC 2.5.1.15). Catalysed by 2-amino-4-hydroxy-6-hydroxymethyldihydropteridine diphosphokinase / dihydropteroate synthase: AT1G69190, AT4G30000.
11) Dihydropteroate => Dihydrofolate. ATP + Dihydropteroate + L-Glutamate <=> ADP + Orthophosphate + Dihydrofolate (R02237, EC 6.3.2.12, 6.3.2.17). Catalysed by folylpolyglutamate synthase: DFC (AT3G10160), DFD (AT3G55630), DFB (AT5G05980); dihydrofolate synthase: GLA1 (AT5G41480).
12) Dihydrofolate <=> Tetrahydrofolate. Tetrahydrofolate + NAD+ <=> Dihydrofolate + NADH + H+ (R00936, EC 1.5.1.3). Catalysed by dihydrofolate reductase / thymidylate synthase: THY-1 (AT2G16370), AT2G21550, THY-2 (AT4G34570). Alternatively: Tetrahydrofolate + NADP+ <=> Dihydrofolate + NADPH + H+ (R00939, EC 1.5.1.3). Catalysed by dihydrofolate reductase / thymidylate synthase: THY-1, AT2G21550, THY-2.

## Reaction sequence 6
1) Phytyl diphosphate + Homogentisate => 2-Methyl-6-phytylquinol. Phytyl diphosphate + Homogentisate <=> 2-Methyl-6-phytylquinol + Diphosphate + CO2 (R07500, EC 2.5.1.115). Catalysed by homogentisate phytyltransferase / homogentisate geranylgeranyltransferase: HPT1 (AT2G18950).
2) 2-Methyl-6-phytylquinol => 2,3-Dimethyl-5-phytylquinol. 2-Methyl-6-phytylquinol + S-Adenosyl-L-methionine <=> 2,3-Dimethyl-5-phytylquinol + S-Adenosyl-L-homocysteine (R07501, EC 2.1.1.295). Catalysed by MPBQ/MSBQ methyltransferase: APG1 (AT3G63410).
3) 2,3-Dimethyl-5-phytylquinol <=> gamma-Tocopherol (R07502, EC 5.5.1.24). Catalysed by tocopherol cyclase: VTE1 (AT4G32770).
4) gamma-Tocopherol => alpha-Tocopherol. S-Adenosyl-L-methionine + gamma-Tocopherol <=> S-Adenosyl-L-homocysteine + alpha-Tocopherol (R07236, EC 2.1.1.95). Catalysed by tocopherol O-methyltransferase: G-TMT (AT1G64970).
5) From the product of step 1: 2-Methyl-6-phytylquinol <=> delta-Tocopherol (R07503, EC 5.5.1.24). Catalysed by tocopherol cyclase: VTE1.
6) delta-Tocopherol => beta-Tocopherol. delta-Tocopherol + S-Adenosyl-L-methionine <=> beta-Tocopherol + S-Adenosyl-L-homocysteine (R07504, EC 2.1.1.95). Catalysed by tocopherol O-methyltransferase: G-TMT.
7) From the substrate of step 1: Geranylgeranyl diphosphate + Homogentisate => 6-Geranylgeranyl-2-methylbenzene-1,4-diol. Geranylgeranyl diphosphate + Homogentisate <=> Diphosphate + 6-Geranylgeranyl-2-methylbenzene-1,4-diol + CO2 (R10708, EC 2.5.1.116). Catalysed by homogentisate phytyltransferase / homogentisate geranylgeranyltransferase: HPT1.
8) 6-Geranylgeranyl-2-methylbenzene-1,4-diol => 6-Geranylgeranyl-2,3-dimethylbenzene-1,4-diol. S-Adenosyl-L-methionine + 6-Geranylgeranyl-2-methylbenzene-1,4-diol <=> S-Adenosyl-L-homocysteine + 6-Geranylgeranyl-2,3-dimethylbenzene-1,4-diol (R10710, EC 2.1.1.295). Catalysed by MPBQ/MSBQ methyltransferase: APG1.
9) 6-Geranylgeranyl-2,3-dimethylbenzene-1,4-diol => gamma-Tocotrienol. gamma-Tocotrienol <=> 6-Geranylgeranyl-2,3-dimethylbenzene-1,4-diol (R10624, EC 5.5.1.24). Catalysed by tocopherol cyclase: VTE1.
10) gamma-Tocotrienol => alpha-Tocotrienol. S-Adenosyl-L-methionine + gamma-Tocotrienol <=> S-Adenosyl-L-homocysteine + alpha-Tocotrienol (R10491, EC 2.1.1.95). Catalysed by tocopherol O-methyltransferase: G-TMT.
11) From the product of step 7: 6-Geranylgeranyl-2-methylbenzene-1,4-diol => delta-Tocotrienol. delta-Tocotrienol <=> 6-Geranylgeranyl-2-methylbenzene-1,4-diol (R10623, EC 5.5.1.24). Catalysed by tocopherol cyclase: VTE1.
12) delta-Tocotrienol => beta-Tocotrienol. S-Adenosyl-L-methionine + delta-Tocotrienol <=> S-Adenosyl-L-homocysteine + beta-Tocotrienol (R10492, EC 2.1.1.95). Catalysed by tocopherol O-methyltransferase: G-TMT.

## Reaction sequence 7 (genes listed for only part of it)
1) Glycine + NAD+ => ADP-5-ethyl-4-methylthiazole-2-carboxylate. NAD+ + Glycine + [Protein]-L-cysteine <=> ADP-5-ethyl-4-methylthiazole-2-carboxylate + Nicotinamide + [Protein]-dehydroalanine + 3 H2O (R10685, EC 2.4.2.60). Catalysed by cysteine-dependent adenosine diphosphate thiazole synthase: THI1 (AT5G54770).
2) ADP-5-ethyl-4-methylthiazole-2-carboxylate => 2-(2-Carboxy-4-methylthiazol-5-yl)ethyl phosphate. Reaction R10711. No gene is listed for this step.
3) New starting compound: Aminoimidazole ribotide => 4-Amino-2-methyl-5-(phosphooxymethyl)pyrimidine. Aminoimidazole ribotide + S-Adenosyl-L-methionine <=> 4-Amino-2-methyl-5-(phosphooxymethyl)pyrimidine + 5'-Deoxyadenosine + L-Methionine + Formate + CO (R03472, EC 4.1.99.17). Catalysed by phosphomethylpyrimidine synthase: THIC (AT2G29630).
4) 4-Amino-2-methyl-5-(phosphooxymethyl)pyrimidine => 4-Amino-5-hydroxymethyl-2-methylpyrimidine diphosphate. ATP + 4-Amino-2-methyl-5-(phosphooxymethyl)pyrimidine <=> ADP + 4-Amino-5-hydroxymethyl-2-methylpyrimidine diphosphate (R04509, EC 2.7.4.7). Catalysed by hydroxymethylpyrimidine kinase / phosphomethylpyrimidine kinase / thiamine-phosphate diphosphorylase: TH1 (AT1G22940).
5) 4-Amino-5-hydroxymethyl-2-methylpyrimidine diphosphate + 2-(2-Carboxy-4-methylthiazol-5-yl)ethyl phosphate => Thiamin monophosphate. 4-Amino-5-hydroxymethyl-2-methylpyrimidine diphosphate + 2-(2-Carboxy-4-methylthiazol-5-yl)ethyl phosphate <=> Thiamin monophosphate + Diphosphate + CO2 (R10712, EC 2.5.1.3). Catalysed by hydroxymethylpyrimidine kinase / phosphomethylpyrimidine kinase / thiamine-phosphate diphosphorylase: TH1.
6) Thiamin monophosphate => Thiamine. Thiamin monophosphate + H2O <=> Thiamine + Orthophosphate (R02135, EC 3.1.3.100). Catalysed by thiamine phosphate phosphatase / amino-HMP aminohydrolase: AT5G32470.
7) Thiamine => Thiamin diphosphate. ATP + Thiamine <=> AMP + Thiamin diphosphate (R00619, EC 2.7.6.2). Catalysed by thiamine pyrophosphokinase: TPK1 (AT1G02880), TPK2 (AT2G44750).

## Reaction sequence 8
1) UMP <=> UDP. ATP + UMP <=> ADP + UDP (R00158, EC 2.7.4.14, 2.7.4.22). Catalysed by uridylate kinase: AT3G18680; UMP-CMP kinase: AT3G60180, AT4G25280, PYR6 (AT5G26667).
2) UDP <=> UTP. ATP + UDP <=> ADP + UTP (R00156, EC 2.7.4.6). Catalysed by nucleoside-diphosphate kinase: NDPK1 (AT4G09320), NDPK3 (AT4G11010), AT4G23900, NDPK2 (AT5G63310).
3) UTP => CTP. ATP + UTP + Ammonia <=> ADP + Orthophosphate + CTP (R00571, EC 6.3.4.2). Catalysed by CTP synthase: AT1G30820, AT2G34890, emb2742 (AT3G12670), AT4G02120, AT4G20320. Alternatively: ATP + UTP + L-Glutamine + H2O <=> ADP + Orthophosphate + CTP + L-Glutamate (R00573, EC 6.3.4.2). Catalysed by CTP synthase: AT1G30820, AT2G34890, emb2742, AT4G02120, AT4G20320.
4) CTP <=> CDP. ATP + CDP <=> ADP + CTP (R00570, EC 2.7.4.6). Catalysed by nucleoside-diphosphate kinase: NDPK1, NDPK3, AT4G23900, NDPK2.

## Reaction sequence 9
1) L-Aspartate => Iminoaspartate. L-Aspartate + Oxygen <=> Iminoaspartate + Hydrogen peroxide (R00481, EC 1.4.3.16). Catalysed by L-aspartate oxidase: AO (AT5G14760).
2) Iminoaspartate => Quinolinate. Quinolinate + 2 H2O + Orthophosphate <=> Iminoaspartate + Glycerone phosphate (R04292, EC 2.5.1.72). Catalysed by quinolinate synthase: QS (AT5G50210).
3) Quinolinate => Nicotinate D-ribonucleotide. Nicotinate D-ribonucleotide + Diphosphate + CO2 <=> Quinolinate + 5-Phospho-alpha-D-ribose 1-diphosphate (R03348, EC 2.4.2.19). Catalysed by nicotinate-nucleotide pyrophosphorylase (carboxylating): QPT (AT2G01350).
4) Nicotinate D-ribonucleotide => Deamino-NAD+. ATP + Nicotinate D-ribonucleotide <=> Diphosphate + Deamino-NAD+ (R03005, EC 2.7.7.1, 2.7.7.18). Catalysed by nicotinamide mononucleotide adenylyltransferase: NMNAT (AT5G55810).
5) Deamino-NAD+ => NAD+. ATP + Deamino-NAD+ + L-Glutamine + H2O <=> AMP + Diphosphate + NAD+ + L-Glutamate (R00257, EC 6.3.5.1). Catalysed by NAD+ synthase (glutamine-hydrolysing): AT1G55090.

## Reaction sequence 10
1) Pantothenate => D-4'-Phosphopantothenate. ATP + Pantothenate <=> ADP + D-4'-Phosphopantothenate (R03018, EC 2.7.1.33). Catalysed by type II pantothenate kinase: PANK1 (AT1G60440).
2) D-4'-Phosphopantothenate => (R)-4'-Phosphopantothenoyl-L-cysteine. ATP + D-4'-Phosphopantothenate + L-Cysteine <=> AMP + Diphosphate + (R)-4'-Phosphopantothenoyl-L-cysteine (R04230, EC 6.3.2.51). Catalysed by phosphopantothenate---cysteine ligase (ATP): COAB (AT1G12350), AT5G02080.
3) (R)-4'-Phosphopantothenoyl-L-cysteine => Pantetheine 4'-phosphate. (R)-4'-Phosphopantothenoyl-L-cysteine <=> Pantetheine 4'-phosphate + CO2 (R03269, EC 4.1.1.36). Catalysed by phosphopantothenoylcysteine decarboxylase: ATHAL3B (AT1G48605), HAL3A (AT3G18030).
4) Pantetheine 4'-phosphate => Dephospho-CoA. ATP + Pantetheine 4'-phosphate <=> Diphosphate + Dephospho-CoA (R03035, EC 2.7.7.3). Catalysed by pantetheine-phosphate adenylyltransferase: COAD (AT2G18250).
5) Dephospho-CoA => CoA. ATP + Dephospho-CoA <=> ADP + CoA (R00130, EC 2.7.1.24). Catalysed by dephospho-CoA kinase: ATCOAE (AT2G27490).

## Reaction sequence 11
1) Pimeloyl-[acyl-carrier protein] => 8-Amino-7-oxononanoate. Pimeloyl-[acyl-carrier protein] + L-Alanine <=> 8-Amino-7-oxononanoate + Acyl-carrier protein + CO2 (R10124, EC 2.3.1.47). Catalysed by 8-amino-7-oxononanoate synthase: BIOF (AT5G04620).
2) New starting compound: Pimeloyl-CoA => 8-Amino-7-oxononanoate. Pimeloyl-CoA + L-Alanine <=> 8-Amino-7-oxononanoate + CoA + CO2 (R03210, EC 2.3.1.47). Catalysed by 8-amino-7-oxononanoate synthase: BIOF.
3) 8-Amino-7-oxononanoate => 7,8-Diaminononanoate. S-Adenosyl-L-methionine + 8-Amino-7-oxononanoate <=> S-Adenosyl-4-methylthio-2-oxobutanoate + 7,8-Diaminononanoate (R03231, EC 2.6.1.62). Catalysed by bifunctional dethiobiotin synthetase / spermidine---8-amino-7-oxononanoate transaminase: BIO1 (AT5G57590).
4) 7,8-Diaminononanoate => Dethiobiotin. ATP + 7,8-Diaminononanoate + CO2 <=> ADP + Orthophosphate + Dethiobiotin (R03182, EC 6.3.3.3). Catalysed by bifunctional dethiobiotin synthetase / spermidine---8-amino-7-oxononanoate transaminase: BIO1.
5) Dethiobiotin => Biotin. Dethiobiotin + Sulfur donor + 2 S-Adenosyl-L-methionine + 2 e- + 2 H+ <=> Biotin + 2 L-Methionine + 2 5'-Deoxyadenosine (R01078, EC 2.8.1.6). Catalysed by biotin synthase: BIO2 (AT2G43360).

## Reaction sequence 12
1) GTP => (8S)-3',8-Cyclo-7,8-dihydroguanosine 5'-triphosphate. GTP + S-Adenosyl-L-methionine + Reduced acceptor <=> (8S)-3',8-Cyclo-7,8-dihydroguanosine 5'-triphosphate + 5'-Deoxyadenosine + L-Methionine + Acceptor (R09394, EC 4.1.99.22). Catalysed by GTP 3',8-cyclase: CNX2 (AT2G31955).
2) (8S)-3',8-Cyclo-7,8-dihydroguanosine 5'-triphosphate => Precursor Z. (8S)-3',8-Cyclo-7,8-dihydroguanosine 5'-triphosphate + H2O <=> Precursor Z + Diphosphate (R11372, EC 4.6.1.17). Catalysed by cyclic pyranopterin monophosphate synthase: CNX3 (AT1G01290).
3) Precursor Z => Molybdopterin. Precursor Z + 2 Thiocarboxy-[sulfur-carrier protein] <=> Molybdopterin + 2 Sulfur-carrier protein (R09395, EC 2.8.1.12). Catalysed by molybdopterin synthase catalytic subunit: AT2G43760.
4) Molybdopterin => Adenylated molybdopterin. ATP + Molybdopterin <=> Diphosphate + Adenylated molybdopterin (R09726, EC 2.7.7.75). Catalysed by gephyrin: B73 (AT5G20990).
5) Adenylated molybdopterin => Molybdoenzyme molybdenum cofactor. Adenylated molybdopterin + Molybdate <=> Molybdoenzyme molybdenum cofactor + AMP + H2O (R09735, EC 2.10.1.1). Catalysed by gephyrin: B73.

## Reaction sequence 13
1) IMP => N6-(1,2-Dicarboxyethyl)-AMP. GTP + IMP + L-Aspartate <=> GDP + Orthophosphate + N6-(1,2-Dicarboxyethyl)-AMP (R01135, EC 6.3.4.4). Catalysed by adenylosuccinate synthase: ADSS (AT3G57610).
2) N6-(1,2-Dicarboxyethyl)-AMP => AMP. N6-(1,2-Dicarboxyethyl)-AMP <=> Fumarate + AMP (R01083, EC 4.3.2.2). Catalysed by adenylosuccinate lyase: AT1G36280, AT4G18440.
3) AMP => ADP. ATP + AMP <=> 2 ADP (R00127, EC 2.7.4.3). Catalysed by adenylate kinase: ADK (AT2G37250), AT2G39270, AT3G01820, AT5G35170, AMK2 (AT5G47840), AT5G50370, ADK1 (AT5G63400); adenylate kinase: AAK6 (AT5G60340).

This pathway is Biosynthesis of cofactors - Arabidopsis thaliana (thale cress).
KEGG pathway ath01240
Class: Pathway map
